bin_41 (msysbio/microbetag): Butanoate metabolism
Organism: an organism or community that the file does not name
14 reactions and 17 genes.
The model file names no subsystems; reactions are grouped by the subsystem or pathway that their identifiers have in BiGG, VMH, KEGG or MetaCyc, so a group may be only a fragment of its pathway.

1. 3-HYDROXYBUTYRATE-DEHYDROGENASE-RXN (BDH), EC 1.1.1.30
   (R)-3-Hydroxybutanoate + NAD+ ⇌ Acetoacetate + H+ + NADH  (cytosol)
   Genes: SCN18_26_2_15_R1_F_scaffold_165_125473_126246__ or SCN18_26_2_15_R1_F_scaffold_223_69357_70091__

2. R R  butanediol dehydrogenase (BTDD_RR), EC 1.1.1.4
   R R 2 3 Butanediol + NAD+ ⇌ R Acetoin + H+ + NADH  (cytosol)
   Genes: SCN18_26_2_15_R1_F_scaffold_506_17413_18534__

3. Acetoin dehydrogenase (ACTD), EC 1.1.1.303
   R Acetoin + NAD+ → Diacetyl + H+ + NADH  (cytosol)
   Genes: SCN18_26_2_15_R1_F_scaffold_228_61515_62252__ or SCN18_26_2_15_R1_F_scaffold_506_35671_36459__

4. ACTD_1
   Diacetyl + NADH + H+ → R Acetoin + NAD+  (cytosol)
   Genes: SCN18_26_2_15_R1_F_scaffold_115_58035_58781__

5. Acetoin dehydrogenase (ACTDa)
   R Acetoin + NADP+ → Diacetyl + H+ + NADPH  (cytosol)
   Genes: SCN18_26_2_15_R1_F_scaffold_506_35671_36459__

6. SAOR
   Diacetyl + NADH + H+ → S-acetoin + NAD+  (cytosol)
   Genes: SCN18_26_2_15_R1_F_scaffold_115_58035_58781__

7. AAAN
   Acetaldehyde + Acetyl-CoA + H+ + NADH ⇌ S-acetoin + CoA + NAD+  (cytosol)
   Genes: SCN18_26_2_15_R1_F_scaffold_10_645001_646005__

8. Butanol synthase (BTS), EC 1.1.1.-
   Butanal + H+ + NADH ⇌ 1-Butanol + NAD+  (cytosol)
   Genes: SCN18_26_2_15_R1_F_scaffold_109_63482_64237__ or SCN18_26_2_15_R1_F_scaffold_190_62377_63912__ or SCN18_26_2_15_R1_F_scaffold_47_147533_148612__ or SCN18_26_2_15_R1_F_scaffold_63_275429_276439__

9. Butanol synthase (NADPH) (BTS_nadph), EC 1.1.1.-, 1.1.1.1, 1.1.1.188, 1.1.1.2, 1.1.1.21
   Butanal + H+ + NADPH → 1-Butanol + NADP+  (cytosol)

10. 3-Hydroxybutanoyl-CoA:NADP+ oxidoreductase (HBCO_nadp), EC 1.1.1.157, 1.1.1.35
   Acetoacetyl-CoA + H+ + NADPH ⇌ (S)-3-Hydroxybutanoyl-CoA + NADP+  (cytosol)
   Genes: SCN18_26_2_15_R1_F_scaffold_65_218338_219951__

11. HCO3 equilibration reaction (HCO3E), EC 4.2.1.1
   CO2 + H2O ⇌ H+ + Bicarbonate  (cytosol)
   Genes: SCN18_26_2_15_R1_F_scaffold_139_15103_15618__ (can also be spontaneous)

12. HMGL_2
   Hydroxymethylglutaryl CoA → Acetoacetate + Acetyl-CoA  (cytosol)
   Genes: SCN18_26_2_15_R1_F_scaffold_105_81914_82690__ or SCN18_26_2_15_R1_F_scaffold_65_292132_292926__

13. T2ECR
   Crotonoyl-CoA + H+ + NADPH → Butanoyl-CoA + NADP+  (cytosol)
   Genes: SCN18_26_2_15_R1_F_scaffold_10_663940_665091__ or SCN18_26_2_15_R1_F_scaffold_166_119567_120739__

14. VACOAI_2
   4 H+ + Vinylacetyl-CoA ⇌ Crotonyl-CoA  (cytosol)

Genes: SCN18_26_2_15_R1_F_scaffold_10_645001_646005__, SCN18_26_2_15_R1_F_scaffold_228_61515_62252__, SCN18_26_2_15_R1_F_scaffold_506_35671_36459__, SCN18_26_2_15_R1_F_scaffold_115_58035_58781__, SCN18_26_2_15_R1_F_scaffold_165_125473_126246__, SCN18_26_2_15_R1_F_scaffold_223_69357_70091__, SCN18_26_2_15_R1_F_scaffold_506_17413_18534__, SCN18_26_2_15_R1_F_scaffold_109_63482_64237__, SCN18_26_2_15_R1_F_scaffold_190_62377_63912__, SCN18_26_2_15_R1_F_scaffold_47_147533_148612__, SCN18_26_2_15_R1_F_scaffold_63_275429_276439__, SCN18_26_2_15_R1_F_scaffold_65_218338_219951__, SCN18_26_2_15_R1_F_scaffold_139_15103_15618__, SCN18_26_2_15_R1_F_scaffold_105_81914_82690__, SCN18_26_2_15_R1_F_scaffold_65_292132_292926__, SCN18_26_2_15_R1_F_scaffold_10_663940_665091__, SCN18_26_2_15_R1_F_scaffold_166_119567_120739__